One subsystem of Lactobacillus aviarius strain UMNLAv9 (Tjmoutinho/Lactobacillus), a genome-scale metabolic model of Ligilactobacillus aviarius: 9 reactions and 10 genes.
The model file names no subsystems; reactions are grouped by the subsystem or pathway that their identifiers have in BiGG, VMH, KEGG or MetaCyc, so a group may be only a fragment of its pathway.

1. ATP:D-ribose 5-phosphotransferase, EC 2.7.1.15
   ATP + D-Ribose ⇌ ADP + H+ + ribose-5-phosphate  (cytosol)
   Genes: 1606__SBML_DOT3SBML_DOT__peg_._1226 or 1606__SBML_DOT3SBML_DOT__peg_._1496

2. ATP:D-ribose-5-phosphate diphosphotransferase, EC 2.7.6.1
   ATP + ribose-5-phosphate ⇌ AMP + H+ + PRPP  (cytosol)
   Genes: 1606__SBML_DOT3SBML_DOT__peg_._1117 or 1606__SBML_DOT3SBML_DOT__peg_._17

3. D-Ribose 1,5-phosphomutase, EC 5.4.2.2, 5.4.2.7
   Ribose 1-phosphate ⇌ ribose-5-phosphate  (cytosol)
   Genes: 1606__SBML_DOT3SBML_DOT__peg_._139

4. Deoxyribokinase, EC 2.7.1.15
   ADP + H+ + deoxyribose-5-phosphate ⇌ ATP + Thyminose  (cytosol)
   Genes: 1606__SBML_DOT3SBML_DOT__peg_._1226 or 1606__SBML_DOT3SBML_DOT__peg_._1496

5. beta-D-Glucose-6-phosphate:NADP+ 1-oxoreductase, EC 1.1.1.49
   NADP + beta-D-Glucose 6-phosphate ⇌ NADPH + H+ + 6-phospho-D-glucono-1-5-lactone  (cytosol)
   Genes: 1606__SBML_DOT3SBML_DOT__peg_._257

6. 6-Phospho-D-glucono-1,5-lactone lactonohydrolase, EC 3.1.1.31
   H2O + 6-phospho-D-glucono-1-5-lactone → H+ + 6-Phospho-D-gluconate  (cytosol)
   Genes: 1606__SBML_DOT3SBML_DOT__peg_._345

7. 6-Phospho-D-gluconate:NADP+ 2-oxidoreductase (decarboxylating), EC 1.1.1.351, 1.1.1.44
   NADP + 6-Phospho-D-gluconate → NADPH + CO2 + D-Ribulose5-phosphate  (cytosol)
   Genes: 1606__SBML_DOT3SBML_DOT__peg_._933

8. D-Ribulose-5-phosphate 3-epimerase, EC 5.1.3.1
   D-Ribulose5-phosphate ⇌ D-Xylulose5-phosphate  (cytosol)
   Genes: 1606__SBML_DOT3SBML_DOT__peg_._1499

9. D-Xylulose 5-phosphate D-glyceraldehyde-3-phosphate-lyase (adding phosphate; acetyl-phosphate-forming), EC 4.1.2.22, 4.1.2.9
   Phosphate + D-Xylulose5-phosphate → H2O + Glyceraldehyde3-phosphate + Acetylphosphate  (cytosol)
   Genes: 1606__SBML_DOT3SBML_DOT__peg_._1500

Subsystem: Pentose phosphate pathway